A KEGG organism pathway
Organism: Sphingopyxis sp. 113P3 (Prokaryotes > Bacteria > Alphaproteobacteria > Sphingopyxis)
Projected from a reference pathway through KEGG orthologs, so not all of it need apply to this organism.

Reactions:
- L-Selenocysteine => L-Alanine + Hydrogen selenide. L-Selenocysteine + Reduced acceptor <=> Hydrogen selenide + L-Alanine + Acceptor (R03599, EC 4.4.1.16). Catalysed by cysteine desulfurase / selenocysteine lyase: LH20_02620.
- Selenate => Adenylyl selenate. ATP + Selenate <=> Diphosphate + Adenylyl selenate (R04929, EC 2.7.7.4). Catalysed by bifunctional enzyme CysN/CysC: LH20_12530; sulfate adenylyltransferase subunit 2: LH20_12535.
- L-Selenocystathionine => Selenohomocysteine. L-Selenocystathionine + H2O <=> Selenohomocysteine + Ammonia + Pyruvate (R04941, EC 4.4.1.13). Catalysed by cysteine-S-conjugate beta-lyase: LH20_00600, LH20_19740, LH20_19935.
- Selenohomocysteine => L-Selenomethionine. Selenohomocysteine + 5-Methyltetrahydropteroyltri-L-glutamate <=> L-Selenomethionine + Tetrahydropteroyltri-L-glutamate (R09365, EC 2.1.1.13, 2.1.1.14). Catalysed by 5-methyltetrahydrofolate--homocysteine methyltransferase: LH20_15725, LH20_15735; 5-methyltetrahydropteroyltriglutamate--homocysteine methyltransferase: LH20_07330.
- L-Selenomethionine => Methaneselenol. L-Selenomethionine + H2O <=> Methaneselenol + Ammonia + 2-Oxobutanoate (R04770, EC 4.4.1.11). Catalysed by methionine-gamma-lyase: LH20_02310.
- L-Selenomethionine => Selenomethionyl-tRNA(Met). ATP + L-Selenomethionine + tRNA(Met) <=> AMP + Diphosphate + Selenomethionyl-tRNA(Met) (R04773, EC 6.1.1.10). Catalysed by methionyl-tRNA synthetase: LH20_11910.
- Selenite => Hydrogen selenide. Hydrogen selenide + 3 NADP+ + 3 H2O <=> Selenite + 3 NADPH + 5 H+ (R03596, EC 1.8.1.9). Catalysed by thioredoxin reductase (NADPH): LH20_06245, LH20_10685.
- Methylselenic acid => Methaneselenol. 2 NADPH + 2 H+ + Methylselenic acid <=> 2 NADP+ + 2 H2O + Methaneselenol (R09372, EC 1.8.1.9). Catalysed by thioredoxin reductase (NADPH): LH20_06245, LH20_10685.

This pathway is Selenocompound metabolism - Sphingopyxis sp. 113P3.
KEGG pathway sphp00450
Class: Metabolism > Metabolism of other amino acids
